Pathway: Biosynthesis of cofactors - Rosistilla carotiformis (part 1 of 2)
KEGG pathway rcf01240
Organism: Rosistilla carotiformis (Prokaryotes > Bacteria > Planctomycetota > Rosistilla)
Genes are placed on KEGG's reference pathway by orthology. The organism may not use every step.
Only part of this genome's gene assignments is listed here.
Class: Pathway map

Heme biosynthesis, bacteria, glutamyl-tRNA => coproporphyrin III => heme (module M00926, complete in this genome)
Step 1: L-Glutamyl-tRNA(Glu) => (S)-4-Amino-5-oxopentanoate. L-Glutamyl-tRNA(Glu) + NADPH + H+ <=> (S)-4-Amino-5-oxopentanoate + tRNA(Glu) + NADP+ (R04109, EC 1.2.1.70). Catalysed by glutamyl-tRNA reductase: hemA (Poly24_49930).
Step 2: (S)-4-Amino-5-oxopentanoate => 5-Aminolevulinate. 5-Aminolevulinate <=> (S)-4-Amino-5-oxopentanoate (R02272, EC 5.4.3.8). Catalysed by glutamate-1-semialdehyde 2,1-aminomutase: hemL (Poly24_18670).
Step 3: 5-Aminolevulinate => Porphobilinogen. 2 5-Aminolevulinate <=> Porphobilinogen + 2 H2O (R00036, EC 4.2.1.24). Catalysed by porphobilinogen synthase: hemB (Poly24_07470).
Step 4: Porphobilinogen => Hydroxymethylbilane. 4 Porphobilinogen + H2O <=> Hydroxymethylbilane + 4 Ammonia (R00084, EC 2.5.1.61). Catalysed by hydroxymethylbilane synthase: hemC (Poly24_45810).
Step 5: Hydroxymethylbilane => Uroporphyrinogen III. Hydroxymethylbilane <=> Uroporphyrinogen III + H2O (R03165, EC 4.2.1.75). Catalysed by uroporphyrinogen III methyltransferase / synthase: nasF (Poly24_09160).
Step 6: Uroporphyrinogen III => Coproporphyrinogen III. Uroporphyrinogen III <=> Coproporphyrinogen III + 4 CO2 (R03197, EC 4.1.1.37). Catalysed by uroporphyrinogen decarboxylase: hemE (Poly24_49700).
Step 7: Coproporphyrinogen III => Coproporphyrin III. Coproporphyrinogen III + 3 Oxygen <=> Coproporphyrin III + 3 Hydrogen peroxide (R04178, EC 1.3.3.15). Catalysed by protoporphyrinogen/coproporphyrinogen III oxidase: hemY_1 (Poly24_08080).
Step 8: Coproporphyrin III => Fe-coproporphyrin III. Fe-coproporphyrin III + 2 H+ <=> Coproporphyrin III + Fe2+ (R11329, EC 4.99.1.9). Catalysed by protoporphyrin/coproporphyrin ferrochelatase: hemH (Poly24_11940).
Step 9: Fe-coproporphyrin III => Heme. Fe-coproporphyrin III + 2 Hydrogen peroxide <=> Heme + 2 CO2 + 4 H2O (R11522, EC 1.3.98.5). Catalysed by hydrogen peroxide-dependent heme synthase: Poly24_21440.

Menaquinone biosynthesis, futalosine pathway (module M00930, complete in this genome)
Step 1: Chorismate => 3-[(1-Carboxyvinyl)oxy]benzoate. Chorismate <=> 3-[(1-Carboxyvinyl)oxy]benzoate + H2O (R10666, EC 4.2.1.151). Catalysed by chorismate dehydratase: mqnA (Poly24_43300).
Step 2: 3-[(1-Carboxyvinyl)oxy]benzoate => 6-Amino-6-deoxyfutalosine. S-Adenosyl-L-methionine + 3-[(1-Carboxyvinyl)oxy]benzoate + H2O <=> 6-Amino-6-deoxyfutalosine + L-Methionine + HCO3- (R10667, EC 2.5.1.120). Catalysed by aminodeoxyfutalosine synthase: mqnE_1 (Poly24_40820).
Step 3: 6-Amino-6-deoxyfutalosine => Futalosine. 6-Amino-6-deoxyfutalosine + H2O <=> Futalosine + Ammonia (R10695, EC 3.5.4.40). Catalysed by aminodeoxyfutalosine deaminase: Poly24_42920.
Step 4: Futalosine => Dehypoxanthine futalosine. Futalosine + H2O <=> Dehypoxanthine futalosine + Hypoxanthine (R08587, EC 3.2.2.26). Catalysed by futalosine hydrolase: mqnB (Poly24_16010).
Step 5: Dehypoxanthine futalosine => Cyclic dehypoxanthine futalosine. Dehypoxanthine futalosine + S-Adenosyl-L-methionine <=> Cyclic dehypoxanthine futalosine + 5'-Deoxyadenosine + L-Methionine (R08588, EC 1.21.98.1). Catalysed by cyclic dehypoxanthinyl futalosine synthase: mqnE_2 (Poly24_43290).
Step 6: Cyclic dehypoxanthine futalosine => 1,4-Dihydroxy-6-naphthoate. Cyclic dehypoxanthine futalosine <=> 1,4-Dihydroxy-6-naphthoate + Glycerone (R08589, EC 4.1.99.29). Catalysed by 5,8-dihydroxy-2-naphthoate synthase: mqnD (Poly24_16020).

Pyrimidine ribonucleotide biosynthesis, UMP => UDP/UTP,CDP/CTP (module M00052, complete in this genome)
Step 1: UMP <=> UDP. ATP + UMP <=> ADP + UDP (R00158, EC 2.7.4.22). Catalysed by uridylate kinase: pyrH (Poly24_41190).
Step 2: UDP <=> UTP. ATP + UDP <=> ADP + UTP (R00156, EC 2.7.4.6). Catalysed by nucleoside-diphosphate kinase: ndk (Poly24_33170).
Step 3: UTP => CTP. ATP + UTP + Ammonia <=> ADP + Orthophosphate + CTP (R00571, EC 6.3.4.2). Catalysed by CTP synthase: pyrG (Poly24_06970). Alternatively: ATP + UTP + L-Glutamine + H2O <=> ADP + Orthophosphate + CTP + L-Glutamate (R00573, EC 6.3.4.2). Catalysed by CTP synthase: pyrG.
Step 4: CTP <=> CDP. ATP + CDP <=> ADP + CTP (R00570, EC 2.7.4.6). Catalysed by nucleoside-diphosphate kinase: ndk.

NAD biosynthesis, aspartate => quinolinate => NAD (module M00115, complete in this genome)
Step 1: L-Aspartate => Iminoaspartate. L-Aspartate + Oxygen <=> Iminoaspartate + Hydrogen peroxide (R00481, EC 1.4.3.16). Catalysed by L-aspartate oxidase: nadB (Poly24_46700).
Step 2: Iminoaspartate => Quinolinate. Quinolinate + 2 H2O + Orthophosphate <=> Iminoaspartate + Glycerone phosphate (R04292, EC 2.5.1.72). Catalysed by quinolinate synthase: nadA (Poly24_45330).
Step 3: Quinolinate => Nicotinate D-ribonucleotide. Nicotinate D-ribonucleotide + Diphosphate + CO2 <=> Quinolinate + 5-Phospho-alpha-D-ribose 1-diphosphate (R03348, EC 2.4.2.19). Catalysed by nicotinate-nucleotide pyrophosphorylase (carboxylating): nadC (Poly24_38990).
Step 4: Nicotinate D-ribonucleotide => Deamino-NAD+. ATP + Nicotinate D-ribonucleotide <=> Diphosphate + Deamino-NAD+ (R03005, EC 2.7.7.18). Catalysed by nicotinate-nucleotide adenylyltransferase: nadD (Poly24_02480).
Step 5: Deamino-NAD+ => NAD+. ATP + Deamino-NAD+ + L-Glutamine + H2O <=> AMP + Diphosphate + NAD+ + L-Glutamate (R00257, EC 6.3.5.1). Catalysed by NAD+ synthase (glutamine-hydrolysing): nadE (Poly24_09010).

Pantothenate biosynthesis, valine/L-aspartate => pantothenate (module M00119, complete in this genome)
Step 1: L-Valine <=> 3-Methyl-2-oxobutanoic acid. L-Valine + 2-Oxoglutarate <=> 3-Methyl-2-oxobutanoic acid + L-Glutamate (R01214, EC 2.6.1.42). Catalysed by branched-chain amino acid aminotransferase: ilvE_1 (Poly24_30380), ilvE_2 (Poly24_46840).
Step 2: 3-Methyl-2-oxobutanoic acid => 2-Dehydropantoate. 5,10-Methylenetetrahydrofolate + 3-Methyl-2-oxobutanoic acid + H2O <=> Tetrahydrofolate + 2-Dehydropantoate (R01226, EC 2.1.2.11). Catalysed by 3-methyl-2-oxobutanoate hydroxymethyltransferase: panB (Poly24_16640).
Step 3: 2-Dehydropantoate => (R)-Pantoate. (R)-Pantoate + NADP+ <=> 2-Dehydropantoate + NADPH + H+ (R02472, EC 1.1.1.169). Catalysed by 2-dehydropantoate 2-reductase: panE (Poly24_27090).
Step 4: New starting compound: L-Aspartate => beta-Alanine. L-Aspartate <=> beta-Alanine + CO2 (R00489, EC 4.1.1.11). Catalysed by aspartate 1-decarboxylase: panD (Poly24_05080).
Step 5: (R)-Pantoate + beta-Alanine => Pantothenate. ATP + (R)-Pantoate + beta-Alanine <=> AMP + Diphosphate + Pantothenate (R02473, EC 6.3.2.1). Catalysed by pantoate--beta-alanine ligase: panC (Poly24_46540).

Coenzyme A biosynthesis, pantothenate => CoA (module M00120, complete in this genome)
Step 1: Pantothenate => D-4'-Phosphopantothenate. ATP + Pantothenate <=> ADP + D-4'-Phosphopantothenate (R03018, EC 2.7.1.33). Catalysed by type III pantothenate kinase: coaX (Poly24_20610).
Step 2: D-4'-Phosphopantothenate => (R)-4'-Phosphopantothenoyl-L-cysteine. CTP + D-4'-Phosphopantothenate + L-Cysteine <=> CMP + Diphosphate + (R)-4'-Phosphopantothenoyl-L-cysteine (R04231, EC 6.3.2.5). Catalysed by phosphopantothenoylcysteine decarboxylase / phosphopantothenate---cysteine ligase: coaBC_2 (Poly24_47460).
Step 3: (R)-4'-Phosphopantothenoyl-L-cysteine => Pantetheine 4'-phosphate. (R)-4'-Phosphopantothenoyl-L-cysteine <=> Pantetheine 4'-phosphate + CO2 (R03269, EC 4.1.1.36). Catalysed by phosphopantothenoylcysteine decarboxylase / phosphopantothenate---cysteine ligase: coaBC_2.
Step 4: Pantetheine 4'-phosphate => Dephospho-CoA. ATP + Pantetheine 4'-phosphate <=> Diphosphate + Dephospho-CoA (R03035, EC 2.7.7.3). Catalysed by pantetheine-phosphate adenylyltransferase: coaD (Poly24_19400).
Step 5: Dephospho-CoA => CoA. ATP + Dephospho-CoA <=> ADP + CoA (R00130, EC 2.7.1.24). Catalysed by dephospho-CoA kinase: coaE (Poly24_44520).

Biotin biosynthesis, pimeloyl-ACP/CoA => biotin (module M00123, complete in this genome)
Step 1: Pimeloyl-[acyl-carrier protein] => 8-Amino-7-oxononanoate. Pimeloyl-[acyl-carrier protein] + L-Alanine <=> 8-Amino-7-oxononanoate + Acyl-carrier protein + CO2 (R10124, EC 2.3.1.47). Catalysed by 8-amino-7-oxononanoate synthase: bioF_2 (Poly24_54120).
Step 2: New starting compound: Pimeloyl-CoA => 8-Amino-7-oxononanoate. Pimeloyl-CoA + L-Alanine <=> 8-Amino-7-oxononanoate + CoA + CO2 (R03210, EC 2.3.1.47). Catalysed by 8-amino-7-oxononanoate synthase: bioF_2.
Step 3: 8-Amino-7-oxononanoate => 7,8-Diaminononanoate. S-Adenosyl-L-methionine + 8-Amino-7-oxononanoate <=> S-Adenosyl-4-methylthio-2-oxobutanoate + 7,8-Diaminononanoate (R03231, EC 2.6.1.62). Catalysed by adenosylmethionine---8-amino-7-oxononanoate aminotransferase: bioK (Poly24_06690).
Step 4: 7,8-Diaminononanoate => Dethiobiotin. ATP + 7,8-Diaminononanoate + CO2 <=> ADP + Orthophosphate + Dethiobiotin (R03182, EC 6.3.3.3). Catalysed by dethiobiotin synthetase: bioD1 (Poly24_33230).
Step 5: Dethiobiotin => Biotin. Dethiobiotin + Sulfur donor + 2 S-Adenosyl-L-methionine + 2 e- + 2 H+ <=> Biotin + 2 L-Methionine + 2 5'-Deoxyadenosine (R01078, EC 2.8.1.6). Catalysed by biotin synthase: bioB (Poly24_24400).

Molybdenum cofactor biosynthesis, GTP => molybdenum cofactor (module M00880, complete in this genome)
Step 1: GTP => (8S)-3',8-Cyclo-7,8-dihydroguanosine 5'-triphosphate. GTP + S-Adenosyl-L-methionine + Reduced acceptor <=> (8S)-3',8-Cyclo-7,8-dihydroguanosine 5'-triphosphate + 5'-Deoxyadenosine + L-Methionine + Acceptor (R09394, EC 4.1.99.22). Catalysed by GTP 3',8-cyclase: moaA (Poly24_05340).
Step 2: (8S)-3',8-Cyclo-7,8-dihydroguanosine 5'-triphosphate => Precursor Z. (8S)-3',8-Cyclo-7,8-dihydroguanosine 5'-triphosphate + H2O <=> Precursor Z + Diphosphate (R11372, EC 4.6.1.17). Catalysed by cyclic pyranopterin monophosphate synthase: moaC (Poly24_39240).
Step 3: Precursor Z => Molybdopterin. Precursor Z + 2 Thiocarboxy-[sulfur-carrier protein] <=> Molybdopterin + 2 Sulfur-carrier protein (R09395, EC 2.8.1.12). Catalysed by molybdopterin synthase catalytic subunit: moaE (Poly24_10470).
Step 4: Molybdopterin => Adenylated molybdopterin. ATP + Molybdopterin <=> Diphosphate + Adenylated molybdopterin (R09726, EC 2.7.7.75). Catalysed by molybdopterin adenylyltransferase: mog (Poly24_41070).
Step 5: Adenylated molybdopterin => Molybdoenzyme molybdenum cofactor. Adenylated molybdopterin + Molybdate <=> Molybdoenzyme molybdenum cofactor + AMP + H2O (R09735, EC 2.10.1.1). Catalysed by molybdopterin molybdotransferase: moeA (Poly24_53690).

Adenine ribonucleotide biosynthesis, IMP => ADP,ATP (module M00049, complete in this genome)
Step 1: IMP => N6-(1,2-Dicarboxyethyl)-AMP. GTP + IMP + L-Aspartate <=> GDP + Orthophosphate + N6-(1,2-Dicarboxyethyl)-AMP (R01135, EC 6.3.4.4). Catalysed by adenylosuccinate synthase: purA (Poly24_37910).
Step 2: N6-(1,2-Dicarboxyethyl)-AMP => AMP. N6-(1,2-Dicarboxyethyl)-AMP <=> Fumarate + AMP (R01083, EC 4.3.2.2). Catalysed by adenylosuccinate lyase: purB (Poly24_21940).
Step 3: AMP => ADP. ATP + AMP <=> 2 ADP (R00127, EC 2.7.4.3). Catalysed by adenylate kinase: adk_1 (Poly24_15690), adk_2 (Poly24_46850).
Step 4: ADP => ATP. ATP + NDP <=> ADP + Nucleoside triphosphate (R00331, EC 2.7.4.6). Catalysed by nucleoside-diphosphate kinase: ndk.

Heme biosynthesis, plants and bacteria, glutamate => heme (module M00121, partly present)
Step 1: L-Glutamate => L-Glutamyl-tRNA(Glu). tRNA(Glu) + L-Glutamate + ATP <=> L-Glutamyl-tRNA(Glu) + Diphosphate + AMP (R05578, EC 6.1.1.17). Catalysed by glutamyl-tRNA synthetase: gltX_1 (Poly24_07850), gltX_2 (Poly24_34860).
Step 2: L-Glutamyl-tRNA(Glu) => (S)-4-Amino-5-oxopentanoate. Reaction R04109 (hemA), as in step 1 of module M00926.
Step 3: (S)-4-Amino-5-oxopentanoate => 5-Aminolevulinate. Reaction R02272 (hemL), as in step 2 of module M00926.
Step 4: 5-Aminolevulinate => Porphobilinogen. Reaction R00036 (hemB), as in step 3 of module M00926.
Step 5: Porphobilinogen => Hydroxymethylbilane. Reaction R00084 (hemC), as in step 4 of module M00926.
Step 6: Hydroxymethylbilane => Uroporphyrinogen III. Reaction R03165 (nasF), as in step 5 of module M00926.
Step 7: Uroporphyrinogen III => Coproporphyrinogen III. Reaction R03197 (hemE), as in step 6 of module M00926.
Step 8: Coproporphyrinogen III => Protoporphyrinogen IX. Reaction R03220 or R06895.
Step 9: Protoporphyrinogen IX => Protoporphyrin. Protoporphyrinogen IX + 3 Oxygen <=> Protoporphyrin + 3 Hydrogen peroxide (R03222, EC 1.3.3.4). Catalysed by protoporphyrinogen/coproporphyrinogen III oxidase: hemY_1.
Step 10: Protoporphyrin => Heme. Protoporphyrin + Fe2+ <=> Heme + 2 H+ (R00310, EC 4.98.1.1). Catalysed by protoporphyrin/coproporphyrin ferrochelatase: hemH.

Riboflavin biosynthesis, plants and bacteria, GTP => riboflavin/FMN/FAD (module M00125, partly present)
Step 1: GTP => 2,5-Diamino-6-(5-phospho-D-ribosylamino)pyrimidin-4(3H)-one. GTP + 4 H2O <=> Formate + 2,5-Diamino-6-(5-phospho-D-ribosylamino)pyrimidin-4(3H)-one + 2 Orthophosphate (R00425, EC 3.5.4.25). Catalysed by 3,4-dihydroxy 2-butanone 4-phosphate synthase / GTP cyclohydrolase II: ribBA (Poly24_46670).
Step 2: 2,5-Diamino-6-(5-phospho-D-ribosylamino)pyrimidin-4(3H)-one => 5-Amino-6-(5'-phosphoribosylamino)uracil. 2,5-Diamino-6-(5-phospho-D-ribosylamino)pyrimidin-4(3H)-one + H2O <=> 5-Amino-6-(5'-phosphoribosylamino)uracil + Ammonia (R03459, EC 3.5.4.26). Catalysed by diaminohydroxyphosphoribosylaminopyrimidine deaminase / 5-amino-6-(5-phosphoribosylamino)uracil reductase: ribD (Poly24_16170).
Step 3: 5-Amino-6-(5'-phosphoribosylamino)uracil => 5-Amino-6-(5'-phospho-D-ribitylamino)uracil. 5-Amino-6-(5'-phospho-D-ribitylamino)uracil + NADP+ <=> 5-Amino-6-(5'-phosphoribosylamino)uracil + NADPH + H+ (R03458, EC 1.1.1.193). Catalysed by diaminohydroxyphosphoribosylaminopyrimidine deaminase / 5-amino-6-(5-phosphoribosylamino)uracil reductase: ribD.
Step 4: 5-Amino-6-(5'-phospho-D-ribitylamino)uracil => 5-Amino-6-(1-D-ribitylamino)uracil. Reaction R07280.
Step 5: New starting compound: D-Ribulose 5-phosphate => L-3,4-Dihydroxybutan-2-one 4-phosphate. D-Ribulose 5-phosphate <=> L-3,4-Dihydroxybutan-2-one 4-phosphate + Formate (R07281, EC 4.1.99.12). Catalysed by 3,4-dihydroxy 2-butanone 4-phosphate synthase / GTP cyclohydrolase II: ribBA.
Step 6: 5-Amino-6-(1-D-ribitylamino)uracil + L-3,4-Dihydroxybutan-2-one 4-phosphate => 6,7-Dimethyl-8-(D-ribityl)lumazine. 5-Amino-6-(1-D-ribitylamino)uracil + L-3,4-Dihydroxybutan-2-one 4-phosphate <=> 6,7-Dimethyl-8-(D-ribityl)lumazine + 2 H2O + Orthophosphate (R04457, EC 2.5.1.78). Catalysed by 6,7-dimethyl-8-ribityllumazine synthase: ribH (Poly24_44500).
Step 7: 6,7-Dimethyl-8-(D-ribityl)lumazine => Riboflavin. 2 6,7-Dimethyl-8-(D-ribityl)lumazine <=> Riboflavin + 5-Amino-6-(1-D-ribitylamino)uracil (R00066, EC 2.5.1.9). Catalysed by riboflavin synthase: ribE (Poly24_02090).
Step 8: Riboflavin => FMN. ATP + Riboflavin <=> ADP + FMN (R00549, EC 2.7.1.26). Catalysed by riboflavin kinase / FMN adenylyltransferase: ribF (Poly24_06040).
Step 9: FMN => FAD. ATP + FMN <=> Diphosphate + FAD (R00161, EC 2.7.7.2). Catalysed by riboflavin kinase / FMN adenylyltransferase: ribF.

Pimeloyl-ACP biosynthesis, BioC-BioH pathway, malonyl-ACP => pimeloyl-ACP (module M00572, partly present)
Step 1: Malonyl-[acyl-carrier protein] => Malonyl-[acp] methyl ester. Reaction R09543.
Step 2: Malonyl-[acp] methyl ester => 3-Ketoglutaryl-[acp] methyl ester. Malonyl-[acp] methyl ester + Malonyl-[acyl-carrier protein] <=> 3-Ketoglutaryl-[acp] methyl ester + CO2 + Acyl-carrier protein (R10115, EC 2.3.1.179). Catalysed by 3-oxoacyl-[acyl-carrier-protein] synthase II: fabF_1 (Poly24_02610), fabF_2 (Poly24_03780), fabF_3 (Poly24_13420), fabF_4 (Poly24_19910), fabF_5 (Poly24_36880), fabF_6 (Poly24_36890), fabF_7 (Poly24_55620).
Step 3: 3-Ketoglutaryl-[acp] methyl ester => 3-Hydroxyglutaryl-[acp] methyl ester. 3-Ketoglutaryl-[acp] methyl ester + NADPH + H+ <=> 3-Hydroxyglutaryl-[acp] methyl ester + NADP+ (R10116, EC 1.1.1.100). Catalysed by 3-oxoacyl-[acyl-carrier protein] reductase: fabG_2 (Poly24_02630), fabG_3 (Poly24_09830), fabG_6 (Poly24_28040), fabG_8 (Poly24_42480), fabG_10 (Poly24_50400).
Step 4: 3-Hydroxyglutaryl-[acp] methyl ester => Enoylglutaryl-[acp] methyl ester. 3-Hydroxyglutaryl-[acp] methyl ester <=> Enoylglutaryl-[acp] methyl ester + H2O (R10117, EC 4.2.1.59). Catalysed by 3-hydroxyacyl-[acyl-carrier-protein] dehydratase: fabZ_1 (Poly24_42680), fabZ_2 (Poly24_48290), fabZ_3 (Poly24_55630), fabZ_4 (Poly24_55650).
Step 5: Enoylglutaryl-[acp] methyl ester => Glutaryl-[acp] methyl ester. Enoylglutaryl-[acp] methyl ester + NADPH + H+ <=> Glutaryl-[acp] methyl ester + NADP+ (R10118, EC 1.3.1.10). Catalysed by enoyl-[acyl-carrier protein] reductase I: fabI_1 (Poly24_23920), fabI_2 (Poly24_42670).
Step 6: Glutaryl-[acp] methyl ester => 3-Ketopimeloyl-[acp] methyl ester. Glutaryl-[acp] methyl ester + Malonyl-[acyl-carrier protein] <=> 3-Ketopimeloyl-[acp] methyl ester + CO2 + Acyl-carrier protein (R10119, EC 2.3.1.179). Catalysed by 3-oxoacyl-[acyl-carrier-protein] synthase II: fabF_1, fabF_2, fabF_3, fabF_4, fabF_5, fabF_6, fabF_7.
Step 7: 3-Ketopimeloyl-[acp] methyl ester => 3-Hydroxypimeloyl-[acp] methyl ester. 3-Ketopimeloyl-[acp] methyl ester + NADPH + H+ <=> 3-Hydroxypimeloyl-[acp] methyl ester + NADP+ (R10120, EC 1.1.1.100). Catalysed by 3-oxoacyl-[acyl-carrier protein] reductase: fabG_2, fabG_3, fabG_6, fabG_8, fabG_10.
Step 8: 3-Hydroxypimeloyl-[acp] methyl ester => Enoylpimeloyl-[acp] methyl ester. 3-Hydroxypimeloyl-[acp] methyl ester <=> Enoylpimeloyl-[acp] methyl ester + H2O (R10121, EC 4.2.1.59). Catalysed by 3-hydroxyacyl-[acyl-carrier-protein] dehydratase: fabZ_1, fabZ_2, fabZ_3, fabZ_4.
Step 9: Enoylpimeloyl-[acp] methyl ester => Pimeloyl-[acyl-carrier protein] methyl ester. Enoylpimeloyl-[acp] methyl ester + NADPH + H+ <=> Pimeloyl-[acyl-carrier protein] methyl ester + NADP+ (R10122, EC 1.3.1.10). Catalysed by enoyl-[acyl-carrier protein] reductase I: fabI_1, fabI_2.
Step 10: Pimeloyl-[acyl-carrier protein] methyl ester => Pimeloyl-[acyl-carrier protein]. Reaction R09725.

De novo pyrimidine biosynthesis, glutamine (+ PRPP) => UMP (module M00051, partly present)
Step 1: L-Glutamine => Carbamoyl phosphate. 2 ATP + L-Glutamine + HCO3- + H2O <=> 2 ADP + Orthophosphate + L-Glutamate + Carbamoyl phosphate (R00575, EC 6.3.5.5). Catalysed by carbamoyl-phosphate synthase large subunit: carB (Poly24_33040); carbamoyl-phosphate synthase small subunit: carA (Poly24_15530).
Step 2: Carbamoyl phosphate => N-Carbamoyl-L-aspartate. Carbamoyl phosphate + L-Aspartate <=> Orthophosphate + N-Carbamoyl-L-aspartate (R01397, EC 2.1.3.2). Catalysed by aspartate carbamoyltransferase catalytic subunit: pyrB_1 (Poly24_03110), pyrB_2 (Poly24_19320).
Step 3: N-Carbamoyl-L-aspartate => (S)-Dihydroorotate. (S)-Dihydroorotate + H2O <=> N-Carbamoyl-L-aspartate (R01993, EC 3.5.2.3). Catalysed by dihydroorotase: pyrC_1 (Poly24_03100), pyrC_2 (Poly24_47160).
Step 4: (S)-Dihydroorotate => Orotate. (S)-Dihydroorotate + NAD+ <=> Orotate + H+ + NADH (R01869, EC 1.3.1.14). Catalysed by dihydroorotate dehydrogenase electron transfer subunit: pyrK (Poly24_52330); dihydroorotate dehydrogenase (NAD+) catalytic subunit: pyrD (Poly24_46270).
Step 5: Orotate + 5-Phospho-alpha-D-ribose 1-diphosphate => Orotidine 5'-phosphate. Orotidine 5'-phosphate + Diphosphate <=> Orotate + 5-Phospho-alpha-D-ribose 1-diphosphate (R01870, EC 2.4.2.10). Catalysed by orotate phosphoribosyltransferase: pyrE (Poly24_21140).
Step 6: Orotidine 5'-phosphate => UMP. Orotidine 5'-phosphate <=> UMP + CO2 (R00965, EC 4.1.1.23). Catalysed by orotidine-5'-phosphate decarboxylase: Poly24_34010.

Thiamine biosynthesis, prokaryotes, AIR (+ DXP/glycine) => TMP/TPP (module M00895, partly present)
Step 1: Sulfur-carrier protein => Adenylyl-[sulfur-carrier protein]. Reaction R07459.
Step 2: Adenylyl-[sulfur-carrier protein] => Thiocarboxy-[sulfur-carrier protein]. Reaction R07461.
